Transport in an organism or community that the file does not name
Subsystem of bin_38 (hariszaf/microbetag), a genome-scale metabolic model of an organism or community that the file does not name. It holds 103 reactions and 39 genes.
The model file names no subsystems; reactions are grouped by the subsystem or pathway that their identifiers have in BiGG, VMH, KEGG or MetaCyc, so a group may be only a fragment of its pathway.

reaction | equation | compartment | EC | gene rule | PMID
2 Phosphoglycolate transport inout via proton symport | 2-Phosphoglycolate [extracellular space] + H+ [extracellular space] <=> 2-Phosphoglycolate [cytosol] + H+ [cytosol] | several | - | - | -
N-Acetyl-D-glucosamine transport via PEP:Pyr PTS | N-Acetyl-D-glucosamine [extracellular space] + Phosphoenolpyruvate [cytosol] => N-Acetyl-D-glucosamine 6-phosphate [cytosol] + Pyruvate [cytosol] | several | - | bin_38_peg_2066 | -
Galactose transport via PTS | D-Galactose [extracellular space] + Phosphoenolpyruvate [cytosol] <=> D-Galactose 6-phosphate [cytosol] + Pyruvate [cytosol] | several | - | bin_38_peg_2066 | -
N acetyl D mannosamine proton symport | N-Acetyl-D-mannosamine [extracellular space] + H+ [extracellular space] => N-Acetyl-D-mannosamine [cytosol] + H+ [cytosol] | several | - | - | -
Acetoin transport via ABC system | R Acetoin [extracellular space] + ATP [cytosol] + H2O [cytosol] => R Acetoin [cytosol] + ADP [cytosol] + H+ [cytosol] + Phosphate [cytosol] | several | - | bin_38_peg_1102 | -
Dipeptide transport via ABC system ala-gln | Ala-Gln [extracellular space] + ATP [cytosol] + H2O [cytosol] => ADP [cytosol] + Ala-Gln [cytosol] + H+ [cytosol] + Phosphate [cytosol] | several | - | bin_38_peg_1041 | -
Dipeptide transport via ABC system ala-gly | L-alanylglycine [extracellular space] + ATP [cytosol] + H2O [cytosol] => ADP [cytosol] + L-alanylglycine [cytosol] + H+ [cytosol] + Phosphate [cytosol] | several | - | bin_38_peg_1041 | -
Dipeptide transport via ABC system ala-his | Ala-His [extracellular space] + ATP [cytosol] + H2O [cytosol] => ADP [cytosol] + Ala-His [cytosol] + H+ [cytosol] + Phosphate [cytosol] | several | - | bin_38_peg_1041 | -
Dipeptide transport via ABC system ala-leu | Ala-Leu [extracellular space] + ATP [cytosol] + H2O [cytosol] => ADP [cytosol] + Ala-Leu [cytosol] + H+ [cytosol] + Phosphate [cytosol] | several | - | bin_38_peg_1041 | -
Dipeptide transport via ABC system ala-thr | Ala-L-Thr-L [extracellular space] + ATP [cytosol] + H2O [cytosol] => ADP [cytosol] + Ala-L-Thr-L [cytosol] + H+ [cytosol] + Phosphate [cytosol] | several | - | bin_38_peg_1041 | -
L-alanine transport via ABC system | L-Alanine [extracellular space] + ATP [cytosol] + H2O [cytosol] => ADP [cytosol] + L-Alanine [cytosol] + H+ [cytosol] + Phosphate [cytosol] | several | - | bin_38_peg_1918 | -
Arbutin transport via PEPPyr PTS | Arbutin [extracellular space] + Phosphoenolpyruvate [cytosol] => Arbutin 6-phosphate [cytosol] + Pyruvate [cytosol] | several | - | bin_38_peg_2066 | -
L-arabinose transport via ABC system | L-Arabinose [extracellular space] + ATP [cytosol] + H2O [cytosol] => ADP [cytosol] + L-Arabinose [cytosol] + H+ [cytosol] + Phosphate [cytosol] | several | 3.6.3.17 | bin_38_peg_34 and bin_38_peg_35 | -
L-ascorbate transport via PEP:Pyr PTS | L-Ascorbate [extracellular space] + Phosphoenolpyruvate [cytosol] => L-ascorbate-6-phosphate [cytosol] + Pyruvate [cytosol] | several | - | bin_38_peg_2066 | -
L-aspartate transport via ABC system | L-Aspartate [extracellular space] + ATP [cytosol] + H2O [cytosol] => ADP [cytosol] + L-Aspartate [cytosol] + H+ [cytosol] + Phosphate [cytosol] | several | 3.6.3.21 | bin_38_peg_1918 | -
L aspartate reversible transport via proton symport | L-Aspartate [extracellular space] + H+ [extracellular space] => L-Aspartate [cytosol] + H+ [cytosol] | several | - | bin_38_peg_3002 or bin_38_peg_622 | -
Beta Alanine transport in via proton symport | Beta-Alanine [extracellular space] + H+ [extracellular space] => Beta-Alanine [cytosol] + H+ [cytosol] | several | - | bin_38_peg_1240 | -
Cytochrome c peroxidase | 2 Ferrocytochrome c C42H53FeN8O6S2 [cytosol] + Hydrogen peroxide [periplasm] => 2 Ferricytochrome c C42H52FeN8O6S2 [cytosol] + 2 H2O [periplasm] | several | - | bin_38_peg_2097 | -
Cadminum transport out via antiport | Cadmium [cytosol] + H+ [extracellular space] + Potassium [extracellular space] => Cadmium [extracellular space] + H+ [cytosol] + Potassium [cytosol] | several | - | bin_38_peg_1434 | -
MNXR1163 | ATP [cytosol] + Chsterol c [extracellular space] + H2O [cytosol] => ADP [cytosol] + Chsterol c [cytosol] + H+ [cytosol] + Phosphate [cytosol] | several | - | - | -
Cobalt (Co+2) transport via diffusion (extracellular to cytoplasm) | Co2+ [cytosol] <=> Co2+ [extracellular space] | several | - | bin_38_peg_276 | -
L-cysteine transport via ABC system | ATP [cytosol] + L-Cysteine [extracellular space] + H2O [cytosol] => ADP [cytosol] + L-Cysteine [cytosol] + H+ [cytosol] + Phosphate [cytosol] | several | 3.6.3.21 | bin_38_peg_1918 | -
Cytidine transport in via proton symport | Cytidine [extracellular space] + H+ [extracellular space] => Cytidine [cytosol] + H+ [cytosol] | several | - | bin_38_peg_2838 | -
Copper export via ATPase | ATP [cytosol] + Copper [cytosol] + H2O [cytosol] => ADP [cytosol] + Copper [extracellular space] + H+ [cytosol] + Phosphate [cytosol] | several | 3.6.3.4 | bin_38_peg_380 | -
D-alanine transport via proton symport | D-Alanine [extracellular space] + H+ [extracellular space] => D-Alanine [cytosol] + H+ [cytosol] | several | - | bin_38_peg_657 | -
Dextrin transport in via proton symport | Dextrin [extracellular space] + H+ [extracellular space] => Dextrin [cytosol] + H+ [cytosol] | several | - | - | -
Dipeptide transport via ABC system  ala asp | Ala L asp L [extracellular space] + ATP [cytosol] + H2O [cytosol] => ADP [cytosol] + Ala L asp L [cytosol] + H+ [cytosol] + Phosphate [cytosol] | several | - | bin_38_peg_1041 | -
Dipeptide transport via ABC system  gly glu | ATP [cytosol] + Gly glu L [extracellular space] + H2O [cytosol] => ADP [cytosol] + Gly glu L [cytosol] + H+ [cytosol] + Phosphate [cytosol] | several | - | bin_38_peg_1041 | -
Dipeptide transport via ABC system  met ala | ATP [cytosol] + H2O [cytosol] + Met L ala L C8H16N2O3S [extracellular space] => ADP [cytosol] + H+ [cytosol] + Met L ala L C8H16N2O3S [cytosol] + Phosphate [cytosol] | several | - | bin_38_peg_1041 | -
Dipeptide transport via ABC system  gly asp | ATP [cytosol] + Gly asp L [extracellular space] + H2O [cytosol] => ADP [cytosol] + Gly asp L [cytosol] + H+ [cytosol] + Phosphate [cytosol] | several | - | bin_38_peg_1041 | -
Dipeptide transport via ABC system  gly pro L | ATP [cytosol] + Gly pro L C7H12N2O3 [extracellular space] + H2O [cytosol] => ADP [cytosol] + Gly pro L C7H12N2O3 [cytosol] + H+ [cytosol] + Phosphate [cytosol] | several | - | bin_38_peg_1041 | -
Dipeptide transport via ABC system  cgly | ATP [cytosol] + Cys Gly [extracellular space] + H2O [cytosol] => ADP [cytosol] + Cys Gly [cytosol] + H+ [cytosol] + Phosphate [cytosol] | several | - | bin_38_peg_1041 | -
Dipeptide transport via ABC system  ala glu | Ala L glu L [extracellular space] + ATP [cytosol] + H2O [cytosol] => ADP [cytosol] + Ala L glu L [cytosol] + H+ [cytosol] + Phosphate [cytosol] | several | - | bin_38_peg_1041 | -
Dipeptide transport via ABC system  gly asn | ATP [cytosol] + Gly asn L [extracellular space] + H2O [cytosol] => ADP [cytosol] + Gly asn L [cytosol] + H+ [cytosol] + Phosphate [cytosol] | several | - | bin_38_peg_1041 | -
Iron (II) transport via ABC system | ATP [cytosol] + Fe2+ [extracellular space] + H2O [cytosol] => ADP [cytosol] + Fe2+ [cytosol] + H+ [cytosol] + Phosphate [cytosol] | several | - | bin_38_peg_2184 | -
Iron (III) transport via ABC system | ATP [cytosol] + Iron (Fe3+) [extracellular space] + H2O [cytosol] => ADP [cytosol] + Iron (Fe3+) [cytosol] + H+ [cytosol] + Phosphate [cytosol] | several | 3.6.3.30 | bin_38_peg_1362 or bin_38_peg_1363 or (bin_38_peg_1362 and bin_38_peg_1363) | -
D-fructose transport via PEP:Pyr PTS | D-Fructose [extracellular space] + Phosphoenolpyruvate [cytosol] => D-Fructose 1-phosphate [cytosol] + Pyruvate [cytosol] | several | - | bin_38_peg_2066 | -
Galactitol transport via PEP:Pyr PTS | Galactitol [extracellular space] + Phosphoenolpyruvate [cytosol] => Galactitol 1-phosphate [cytosol] + Pyruvate [cytosol] | several | - | bin_38_peg_2066 | -
D galactose transport in via proton symport | D-Galactose [extracellular space] + H+ [extracellular space] => D-Galactose [cytosol] + H+ [cytosol] | several | - | bin_38_peg_1906 | -
D-glucosamine transport via PEP:Pyr PTS | D-Glucosamine [extracellular space] + Phosphoenolpyruvate [cytosol] => D-Glucosamine 6-phosphate [cytosol] + Pyruvate [cytosol] | several | - | bin_38_peg_2066 | -
D-glucose transport via ABC system | ATP [cytosol] + D-Glucose [extracellular space] + H2O [cytosol] => ADP [cytosol] + D-Glucose [cytosol] + H+ [cytosol] + Phosphate [cytosol] | several | 3.6.3.17 | bin_38_peg_26 or (bin_38_peg_34 and bin_38_peg_35) | -
D-glucose transport via PEP:Pyr PTS | D-Glucose [extracellular space] + Phosphoenolpyruvate [cytosol] => D-Glucose 6-phosphate [cytosol] + Pyruvate [cytosol] | several | - | bin_38_peg_2066 | -
L-glutamine transport via ABC system | ATP [cytosol] + L-Glutamine [extracellular space] + H2O [cytosol] => ADP [cytosol] + L-Glutamine [cytosol] + H+ [cytosol] + Phosphate [cytosol] | several | 3.6.3.21 | bin_38_peg_1918 | -
L-glutamate transport via ABC system | ATP [cytosol] + L-Glutamate [extracellular space] + H2O [cytosol] => ADP [cytosol] + L-Glutamate [cytosol] + H+ [cytosol] + Phosphate [cytosol] | several | 3.6.3.21 | bin_38_peg_1918 | -
L glutamate transport via proton symport  reversible | L-Glutamate [extracellular space] + H+ [extracellular space] => L-Glutamate [cytosol] + H+ [cytosol] | several | - | bin_38_peg_622 | -
Na+/glutamate symport | L-Glutamate [extracellular space] + Sodium [extracellular space] => L-Glutamate [cytosol] + Sodium [cytosol] | several | - | bin_38_peg_2498 or bin_38_peg_3002 or bin_38_peg_622 | -
Glycine betaine transport via proton symport, reversible | Glycine betaine [extracellular space] + H+ [extracellular space] => Glycine betaine [cytosol] + H+ [cytosol] | several | - | bin_38_peg_549 | -
Gly-Cys ABC transporters | ATP [cytosol] + Gly-Cys [extracellular space] + H2O [cytosol] => ADP [cytosol] + Gly-Cys [cytosol] + Phosphate [cytosol] | several | - | bin_38_peg_1041 | -
Dipeptide transport via ABC system gly-gln | ATP [cytosol] + Gly-Gln [extracellular space] + H2O [cytosol] => ADP [cytosol] + Gly-Gln [cytosol] + H+ [cytosol] + Phosphate [cytosol] | several | - | bin_38_peg_1041 | -
Tripeptide transport | ATP [cytosol] + Glycine-glycine-glutamine tripeptide [extracellular space] + H2O [cytosol] => ADP [cytosol] + Glycine-glycine-glutamine tripeptide [cytosol] + H+ [cytosol] + Phosphate [cytosol] | several | - | bin_38_peg_1041 | -
Gly-Leu ABC transporters | ATP [cytosol] + Gly-Leu [extracellular space] + H2O [cytosol] => ADP [cytosol] + Gly-Leu [cytosol] + Phosphate [cytosol] | several | - | bin_38_peg_1041 | -
Dipeptide transport via ABC system gly-met | ATP [cytosol] + Gly-Met [extracellular space] + H2O [cytosol] => ADP [cytosol] + Gly-Met [cytosol] + H+ [cytosol] + Phosphate [cytosol] | several | - | bin_38_peg_1041 | -
Gly-Phe ABC transporters | ATP [cytosol] + Gly-Phe [extracellular space] + H2O [cytosol] => ADP [cytosol] + Gly-Phe [cytosol] + Phosphate [cytosol] | several | - | bin_38_peg_1041 | -
Gly-Try ABC transporters | ATP [cytosol] + Gly-Tyr [extracellular space] + H2O [cytosol] => ADP [cytosol] + Gly-Tyr [cytosol] + Phosphate [cytosol] | several | - | bin_38_peg_1041 | -
Glutathione transport | ATP [cytosol] + Reduced glutathione [extracellular space] + H2O [cytosol] => ADP [cytosol] + Reduced glutathione [cytosol] + H+ [cytosol] + Phosphate [cytosol] | several | - | bin_38_peg_1918 | -
H2s transport (diffusion) | Hydrogen sulfide [cytosol] <=> Hydrogen sulfide [extracellular space] | several | - | none (spontaneous) | -
L-histidine transport via ABC system | ATP [cytosol] + H2O [cytosol] + L-Histidine [extracellular space] => ADP [cytosol] + H+ [cytosol] + L-Histidine [cytosol] + Phosphate [cytosol] | several | 3.6.3.21 | bin_38_peg_1918 | -
L-isoleucine transport via ABC system | ATP [cytosol] + H2O [cytosol] + L-Isoleucine [extracellular space] => ADP [cytosol] + H+ [cytosol] + L-Isoleucine [cytosol] + Phosphate [cytosol] | several | - | bin_38_peg_1918 | -
Potassium ABC transporter | ATP [cytosol] + H2O [cytosol] + Potassium [extracellular space] => ADP [cytosol] + H+ [cytosol] + Potassium [cytosol] + Phosphate [cytosol] | several | 3.6.3.10, 3.6.3.12 | bin_38_peg_1673 or (bin_38_peg_1673 and bin_38_peg_1674) | -
LACLt2 | L-Lactate [extracellular space] <=> L-Lactate [cytosol] | several | - | bin_38_peg_1196 | -
Lactose transport via ABC system (import) | ATP [cytosol] + H2O [cytosol] + Lactose [extracellular space] => ADP [cytosol] + H+ [cytosol] + Lactose [cytosol] + Phosphate [cytosol] | several | - | bin_38_peg_34 and bin_38_peg_35 | -
L-leucine transport via ABC system | ATP [cytosol] + H2O [cytosol] + L-Leucine [extracellular space] => ADP [cytosol] + H+ [cytosol] + L-Leucine [cytosol] + Phosphate [cytosol] | several | - | bin_38_peg_1918 | -
Tripeptide transport | ATP [cytosol] + H2O [cytosol] + Lysine-glutamine-glycine tripeptide [extracellular space] => ADP [cytosol] + H+ [cytosol] + Lysine-glutamine-glycine tripeptide [cytosol] + Phosphate [cytosol] | several | - | bin_38_peg_1041 | -
MALTHPabc | ATP [cytosol] + H2O [cytosol] + Maltoheptaose [extracellular space] => ADP [cytosol] + H+ [cytosol] + Maltoheptaose [cytosol] + Phosphate [cytosol] | several | - | bin_38_peg_26 | -
Maltose transport via ABC system | ATP [cytosol] + H2O [cytosol] + Maltose [extracellular space] => ADP [cytosol] + H+ [cytosol] + Maltose [cytosol] + Phosphate [cytosol] | several | 3.6.3.19 | bin_38_peg_26 or (bin_38_peg_34 and bin_38_peg_35) | -
Maltose transport via PEP:Pyr PTS | Maltose [extracellular space] + Phosphoenolpyruvate [cytosol] => Maltose 6'-phosphate [cytosol] + Pyruvate [cytosol] | several | - | bin_38_peg_2066 | -
Na+/malate symporter | L-Malate [extracellular space] + Sodium [extracellular space] => L-Malate [periplasm] + Sodium [periplasm] | several | - | - | -
Mannotetraose transport via ABC transporter | ATP [cytosol] + H2O [cytosol] + Mannotetraose [extracellular space] => ADP [cytosol] + H+ [cytosol] + Mannotetraose [cytosol] + Phosphate [cytosol] | several | - | - | -
D-mannose transport via PEP:Pyr PTS | D-Mannose [extracellular space] + Phosphoenolpyruvate [cytosol] => D-Mannose 6-phosphate [cytosol] + Pyruvate [cytosol] | several | - | bin_38_peg_2066 | -
Melibiose transport via ABC system (import) | ATP [cytosol] + H2O [cytosol] + Melibiose [extracellular space] => ADP [cytosol] + H+ [cytosol] + Melibiose [cytosol] + Phosphate [cytosol] | several | - | - | -
D-methionine transport via ABC system | ATP [cytosol] + H2O [cytosol] + D-Methionine [extracellular space] => ADP [cytosol] + H+ [cytosol] + D-Methionine [cytosol] + Phosphate [cytosol] | several | - | bin_38_peg_1918 | -
L methionine R oxide transport via ABC system | ATP [cytosol] + H2O [cytosol] + L methionine R oxide [extracellular space] => ADP [cytosol] + H+ [cytosol] + L methionine R oxide [cytosol] + Phosphate [cytosol] | several | - | bin_38_peg_1918 | -
L methionine S oxide transport via ABC system | ATP [cytosol] + H2O [cytosol] + L Methionine S oxide [extracellular space] => ADP [cytosol] + H+ [cytosol] + L Methionine S oxide [cytosol] + Phosphate [cytosol] | several | - | bin_38_peg_1918 | -
L-methionine transport via ABC system | ATP [cytosol] + H2O [cytosol] + L-Methionine [extracellular space] => ADP [cytosol] + H+ [cytosol] + L-Methionine [cytosol] + Phosphate [cytosol] | several | - | bin_38_peg_1918 | -
Magnesium transport in/out via permease (no H+) | Magnesium [cytosol] <=> Magnesium [extracellular space] | several | - | bin_38_peg_276 | -
Mannitol transport via PEP:Pyr PTS | D-Mannitol [extracellular space] + Phosphoenolpyruvate [cytosol] => D-Mannitol 1-phosphate [cytosol] + Pyruvate [cytosol] | several | - | bin_38_peg_2066 | -
Manganese transport via ABC system | ATP [cytosol] + H2O [cytosol] + Manganese [extracellular space] => ADP [cytosol] + H+ [cytosol] + Manganese [cytosol] + Phosphate [cytosol] | several | 3.6.3.35 | bin_38_peg_436 | -
Octadecanoate transport via proton symport | H+ [periplasm] + Octadecanoate (n-C18:0) [periplasm] => H+ [cytosol] + Octadecanoate (n-C18:0) [cytosol] | several | - | bin_38_peg_1455 | -
Octadecenoate transport via proton symport | H+ [periplasm] + Octadecenoate (n-C18:1) [periplasm] => H+ [cytosol] + Octadecenoate (n-C18:1) [cytosol] | several | - | bin_38_peg_1455 | -
Phosphate transport via ABC system | ATP [cytosol] + H2O [cytosol] + Phosphate [extracellular space] => ADP [cytosol] + H+ [cytosol] + 2 Phosphate [cytosol] | several | 3.6.3.27 | bin_38_peg_210 | -
L-proline transport via ABC system | ATP [cytosol] + H2O [cytosol] + L-Proline [extracellular space] => ADP [cytosol] + H+ [cytosol] + Phosphate [cytosol] + L-Proline [cytosol] | several | - | bin_38_peg_1918 | -
Putrescine transport via ABC system | ATP [cytosol] + H2O [cytosol] + Putrescine [extracellular space] => ADP [cytosol] + H+ [cytosol] + Phosphate [cytosol] + Putrescine [cytosol] | several | 3.6.3.31 | bin_38_peg_1339 or bin_38_peg_266 or bin_38_peg_281 | -
D-ribose transport via ABC system | ATP [cytosol] + H2O [cytosol] + D-Ribose [extracellular space] => ADP [cytosol] + H+ [cytosol] + Phosphate [cytosol] + D-Ribose [cytosol] | several | 3.6.3.17 | bin_38_peg_26 or (bin_38_peg_34 and bin_38_peg_35) | -
Tripeptide transport | ATP [cytosol] + H2O [cytosol] + Serine-glutamine-glycine tripeptide [extracellular space] => ADP [cytosol] + H+ [cytosol] + Phosphate [cytosol] + Serine-glutamine-glycine tripeptide [cytosol] | several | - | bin_38_peg_1041 | -
SKMt2 | H+ [extracellular space] + Shikimate [extracellular space] => H+ [cytosol] + Shikimate [cytosol] | several | - | bin_38_peg_293 | -
Sucrose transport via PEP:Pyr PTS | Phosphoenolpyruvate [cytosol] + Sucrose [extracellular space] => Pyruvate [cytosol] + Sucrose 6-phosphate [cytosol] | several | - | bin_38_peg_2066 | -
Sulfate transport via ABC system | ATP [cytosol] + H2O [cytosol] + Sulfate [extracellular space] => ADP [cytosol] + H+ [cytosol] + Phosphate [cytosol] + Sulfate [cytosol] | several | 3.6.3.25 | bin_38_peg_1099 or bin_38_peg_1339 or bin_38_peg_1340 or bin_38_peg_1341 or bin_38_peg_1967 or (bin_38_peg_1339 and bin_38_peg_1340) or (bin_38_peg_1339 and bin_38_peg_1341) or (bin_38_peg_1340 and bin_38_peg_1341) or (bin_38_peg_1339 and bin_38_peg_1340 and bin_38_peg_1341) or (bin_38_peg_1965 and bin_38_peg_1966 and bin_38_peg_1967) | -
Sulfur diffusion | Sulfur [extracellular space] <=> Sulfur [cytosol] | several | - | none (spontaneous) | -
Thymidine transport in via proton symport | H+ [extracellular space] + Thymidine [extracellular space] => H+ [cytosol] + Thymidine [cytosol] | several | - | bin_38_peg_2838 | -
Trehalose  transport via ABC system | ATP [cytosol] + H2O [cytosol] + Trehalose [extracellular space] => ADP [cytosol] + H+ [cytosol] + Phosphate [cytosol] + Trehalose [cytosol] | several | - | bin_38_peg_26 | -
Trehalose transport via PEP:Pyr PTS | Phosphoenolpyruvate [cytosol] + Trehalose [extracellular space] => Pyruvate [cytosol] + Alpha,alpha'-Trehalose 6-phosphate [cytosol] | several | 2.7.1.69 | bin_38_peg_2066 | -
Thiosulfate transport via ABC system | ATP [cytosol] + H2O [cytosol] + Thiosulfate [extracellular space] => ADP [cytosol] + H+ [cytosol] + Phosphate [cytosol] + Thiosulfate [cytosol] | several | 3.6.3.25 | bin_38_peg_1339 or bin_38_peg_1340 or bin_38_peg_1341 or (bin_38_peg_1339 and bin_38_peg_1340) or (bin_38_peg_1339 and bin_38_peg_1341) or (bin_38_peg_1340 and bin_38_peg_1341) or (bin_38_peg_1339 and bin_38_peg_1340 and bin_38_peg_1341) | -
L-valine transport via ABC system | ATP [cytosol] + H2O [cytosol] + L-Valine [extracellular space] => ADP [cytosol] + H+ [cytosol] + Phosphate [cytosol] + L-Valine [cytosol] | several | - | bin_38_peg_1918 | -
Molybdate transport via ABC system | ATP [cytosol] + H2O [cytosol] + Molybdate [extracellular space] => ADP [cytosol] + H+ [cytosol] + Molybdate [cytosol] + Phosphate [cytosol] | several | 3.6.3.29 | bin_38_peg_1339 or bin_38_peg_1340 or bin_38_peg_1341 or (bin_38_peg_1339 and bin_38_peg_1340) or (bin_38_peg_1339 and bin_38_peg_1341) or (bin_38_peg_1340 and bin_38_peg_1341) or (bin_38_peg_1339 and bin_38_peg_1340 and bin_38_peg_1341) | -
T06232b | ATP [cytosol] + H2O [cytosol] + Molybdate [cytosol] => ADP [cytosol] + H+ [cytosol] + Molybdate [extracellular space] + Phosphate [cytosol] | several | 3.6.3.29 | bin_38_peg_1339 | -
Zinc transport out via antiport | H+ [extracellular space] + Potassium [extracellular space] + Zinc [cytosol] => H+ [cytosol] + Potassium [cytosol] + Zinc [extracellular space] | several | - | bin_38_peg_1434 | -
Zinc transport via ABC system | ATP [cytosol] + H2O [cytosol] + Zinc [extracellular space] => ADP [cytosol] + H+ [cytosol] + Phosphate [cytosol] + Zinc [cytosol] | several | 3.6.3.5 | bin_38_peg_2965 | -
Boundary reactions, extracellular space, both ways: 4-Hydroxy-benzyl alcohol; Coenzyme A; Chloride; 3-[(3aS,4S,5R,7aS)-5-hydroxy-7a-methyl-1-oxo-octahydro-1H-indene-4-carboxylate.
Boundary reactions, cytosol, both ways: Indole 3 acetaldehyde.
Boundary reactions, extracellular space, leaves the system: Folate.